Cardiolipin Biosynthesis CL(14:0/18:4(6Z,9Z,12Z,15Z)/16:1(9Z)/20:3(11Z,14Z,17Z)) (SMP0201319)

Organism: Homo sapiens
Category: Metabolic

Summary:
Cardiolipin (CL) is an important component of the inner mitochondrial membrane where it constitutes about 20% of the total lipid composition. It is essential for the optimal function of numerous enzymes that are involved in mitochondrial energy metabolism (Wikipedia). Cardiolipin biosynthesis occurs mainly in the mitochondria, but there also exists an alternative synthesis route for CDP-diacylglycerol that takes place in the endoplasmic reticulum. This second route may supplement this pathway. All membrane-localized enzymes are coloured dark green in the image. First, dihydroxyacetone phosphate (or glycerone phosphate) from glycolysis is used by the cytosolic enzyme glycerol-3-phosphate dehydrogenase [NAD(+)] to synthesize sn-glycerol 3-phosphate. Second, the mitochondrial outer membrane enzyme glycerol-3-phosphate acyltransferase esterifies an acyl-group to the sn-1 position of sn-glycerol 3-phosphate to form 1-acyl-sn-glycerol 3-phosphate (lysophosphatidic acid or LPA). Third, the enzyme 1-acyl-sn-glycerol-3-phosphate acyltransferase converts LPA into phosphatidic acid (PA or 1,2-diacyl-sn-glycerol 3-phosphate) by esterifying an acyl-group to the sn-2 position of the glycerol backbone. PA is then transferred to the inner mitochondrial membrane to continue cardiolipin synthesis. Fourth, magnesium-dependent phosphatidate cytidylyltransferase catalyzes the conversion of PA into CDP-diacylglycerol. Fifth, CDP-diacylglycerol--glycerol-3-phosphate 3-phosphatidyltransferase synthesizes phosphatidylglycerophosphate (PGP). Sixth, phosphatidylglycerophosphatase and protein-tyrosine phosphatase dephosphorylates PGP to form phosphatidylglycerol (PG). Last, cardiolipin synthase catalyzes the synthesis of cardiolipin by transferring a phosphatidyl group from a second CDP-diacylglycerol to PG. It requires a divalent metal cation cofactor.

Reactions among these elements:
1. Dihydroxyacetone phosphate + NADH => Glycerol 3-phosphate + NAD; catalyst: Glycerol-3-phosphate dehydrogenase [NAD(+)], cytoplasmic (GPD1)
2. Tetradecanoyl-CoA  + Glycerol 3-phosphate => Coenzyme A + LysoPA(14:0/0:0); catalyst: Glycerol-3-phosphate acyltransferase (GPAM), glycerol-3-phosphate acyltransferase
3. LysoPA(14:0/0:0) + Stearidonoyl-CoA => Coenzyme A + PA(14:0/18:4(6Z,9Z,12Z,15Z)); catalyst: 1-Acyl-sn-glycerol-3-phosphate acyltransferase epsilon

Proteins:
Glycerol-3-phosphate dehydrogenase [NAD(+)], cytoplasmic (GPD1, P21695); 1-Acyl-sn-glycerol-3-phosphate acyltransferase epsilon (AGPAT5, Q9NUQ2); Phosphatidate cytidylyltransferase 2 (CDS2, O95674); CDP-diacylglycerol--glycerol-3-phosphate 3-phosphatidyltransferase, mitochondrial (PGS1, Q32NB8); Phosphatidylglycerophosphatase and protein-tyrosine phosphatase 1 (PTPMT1, Q8WUK0); Cardiolipin synthase (CRLS1, Q9UJA2); Glycerol-3-phosphate acyltransferase

Genes in the diagram:
GPAM

Metabolites:
Coenzyme A; Cytidine monophosphate; Cytidine triphosphate; Dihydroxyacetone phosphate; Glycerol 3-phosphate; Hydrogen Ion; LysoPA(14:0/0:0); NAD; NADH; PA(14:0/18:4(6Z,9Z,12Z,15Z)); PG(16:0/16:0); Phosphate; Pyrophosphate; Stearidonoyl-CoA; Tetradecanoyl-CoA ; Water

References:
PMID 16678169, PMID 21173190, PMID 22409430, PMID 18238778, PMID 24549054, PMID 7772607, PMID 14702039, PMID 17974005